Salmonella_typhimurium_LT2_SEED_model (yw595/SEED): Glycerolipid and Glycerophospholipid Metabolism in Bacteria
Organism: Salmonella enterica subsp. enterica serovar Typhimurium str. LT2
3 reactions and 8 genes.

1. Glycerol:NAD+ oxidoreductase, EC 1.1.1.2
   NAD + Glycerol <=> NADH + H+ + D-Glyceraldehyde  (cytosol)
   Genes: (peg.1516) or (peg.1693) or (peg.3263) or (peg.4314)

2. D-Glyceraldehyde:NAD+ oxidoreductase, EC 1.2.1.3
   H2O + NAD + D-Glyceraldehyde <=> NADH + 2 H+ + Glycerate  (cytosol)
   Genes: peg.3020

3. ATP:(R)-glycerate 3-phosphotransferase, EC 2.7.1.31
   ATP + Glycerate <=> ADP + 3-Phosphoglycerate  (cytosol)
   Genes: (peg.2856) or (peg.3136) or (peg.510)

Genes: peg.2856, peg.3136, peg.510, peg.3020, peg.1516, peg.1693, peg.3263, peg.4314